A KEGG organism pathway
Organism: Sphingobacterium sp. 21 (Prokaryotes > Bacteria > Bacteroidota > Sphingobacterium)
Genes are placed on KEGG's reference pathway by orthology. The organism may not use every step.

Reaction sequence 1 (genes listed for only part of it)
(1) L-Glutamate => N-Acetyl-L-glutamate. Reaction R00259. No gene is listed for this step.
(2) N-Acetyl-L-glutamate => N-Acetyl-L-glutamate 5-phosphate. ATP + N-Acetyl-L-glutamate <=> ADP + N-Acetyl-L-glutamate 5-phosphate (R02649, EC 2.7.2.8). Catalysed by acetylglutamate kinase: Sph21_1039.
(3) N-Acetyl-L-glutamate 5-phosphate => N-Acetyl-L-glutamate 5-semialdehyde. N-Acetyl-L-glutamate 5-semialdehyde + Orthophosphate + NADP+ <=> N-Acetyl-L-glutamate 5-phosphate + NADPH + H+ (R03443, EC 1.2.1.38). Catalysed by N-acetyl-gamma-glutamyl-phosphate reductase: Sph21_1035.
(4) N-Acetyl-L-glutamate 5-semialdehyde => N-Acetylornithine. N-Acetylornithine + 2-Oxoglutarate <=> N-Acetyl-L-glutamate 5-semialdehyde + L-Glutamate (R02283, EC 2.6.1.11). Catalysed by acetylornithine/N-succinyldiaminopimelate aminotransferase: Sph21_1037.
(5) N-Acetylornithine + Carbamoyl phosphate => N-Acetyl-L-citrulline. Reaction R07245. No gene is listed for this step.
(6) N-Acetyl-L-citrulline => L-Citrulline. N-Acetyl-L-citrulline + H2O <=> Acetate + L-Citrulline (R09107, EC 3.5.1.16). Catalysed by acetylornithine deacetylase: Sph21_1041.
(7) L-Citrulline + L-Aspartate => N-(L-Arginino)succinate. ATP + L-Citrulline + L-Aspartate <=> AMP + Diphosphate + N-(L-Arginino)succinate (R01954, EC 6.3.4.5). Catalysed by argininosuccinate synthase: Sph21_1034.
(8) N-(L-Arginino)succinate => L-Arginine + Fumarate. N-(L-Arginino)succinate <=> Fumarate + L-Arginine (R01086, EC 4.3.2.1). Catalysed by argininosuccinate lyase: Sph21_1042.

Reaction sequence 2 (genes listed for only part of it)
(1) Ammonia => L-Glutamine. ATP + L-Glutamate + Ammonia <=> ADP + Orthophosphate + L-Glutamine (R00253, EC 6.3.1.2). Catalysed by glutamine synthetase: Sph21_0666, Sph21_3985.
(2) L-Glutamine => Carbamoyl phosphate. 2 ATP + L-Glutamine + HCO3- + H2O <=> 2 ADP + Orthophosphate + L-Glutamate + Carbamoyl phosphate (R00575, EC 6.3.5.5). Catalysed by carbamoyl-phosphate synthase large subunit: Sph21_1122; carbamoyl-phosphate synthase small subunit: Sph21_0334.
(3) Carbamoyl phosphate => L-Citrulline. Reaction R01398. No gene is listed for this step.
(4) L-Citrulline => N-(L-Arginino)succinate. Reaction R01954 (Sph21_1034), as in step 7 of reaction sequence 1.
(5) N-(L-Arginino)succinate => L-Arginine. Reaction R01086 (Sph21_1042), as in step 8 of reaction sequence 1.
(6) L-Arginine => CO2 + Ammonia. Reaction R13308. No gene is listed for this step.

Further reactions
* N-Acetylornithine => L-Ornithine. N-Acetylornithine + H2O <=> Acetate + L-Ornithine (R00669, EC 3.5.1.16). Catalysed by acetylornithine deacetylase: Sph21_1041.
* L-Arginine => L-Ornithine + Urea. L-Arginine + H2O <=> L-Ornithine + Urea (R00551, EC 3.5.3.1). Catalysed by arginase: Sph21_2761.
* L-Glutamate <=> Ammonia. L-Glutamate + NAD+ + H2O <=> 2-Oxoglutarate + Ammonia + NADH + H+ (R00243, EC 1.4.1.3). Catalysed by glutamate dehydrogenase (NAD(P)+): Sph21_2983.
* L-Glutamate <=> Ammonia. L-Glutamate + NADP+ + H2O <=> 2-Oxoglutarate + Ammonia + NADPH + H+ (R00248, EC 1.4.1.3, 1.4.1.4). Catalysed by glutamate dehydrogenase (NAD(P)+): Sph21_2983; glutamate dehydrogenase (NADP+): Sph21_3428.
* L-Arginine <=> L-Citrulline. L-Arginine + H2O <=> L-Citrulline + Ammonia (R00552, EC 3.5.3.6). Catalysed by arginine deiminase: Sph21_3006.
* L-Glutamine => Ammonia. L-Glutamine + H2O <=> L-Glutamate + Ammonia (R00256, EC 6.3.5.5). Catalysed by carbamoyl-phosphate synthase large subunit: Sph21_1122; carbamoyl-phosphate synthase small subunit: Sph21_0334.
* 2-Oxoglutarate => L-Glutamate. L-Aspartate + 2-Oxoglutarate <=> Oxaloacetate + L-Glutamate (R00355, EC 2.6.1.1). Catalysed by aspartate aminotransferase: Sph21_3216, Sph21_3987.

The pathway described above: Arginine biosynthesis - Sphingobacterium sp. 21
KEGG pathway shg00220
Class: Metabolism > Amino acid metabolism
